# Pyrimidine metabolism - Salmonella enterica subsp. enterica serovar Typhimurium DT2
KEGG pathway senr00240
Organism: Salmonella enterica subsp. enterica serovar Typhimurium DT2 (Prokaryotes > Bacteria > Enterobacteria > Salmonella)
Genes are placed on KEGG's reference pathway by orthology. The organism may not use every step.
Class: Metabolism > Nucleotide metabolism

De novo pyrimidine biosynthesis, glutamine (+ PRPP) => UMP (module M00051, complete in this genome):
1. L-Glutamine => Carbamoyl phosphate. 2 ATP + L-Glutamine + HCO3- + H2O <=> 2 ADP + Orthophosphate + L-Glutamate + Carbamoyl phosphate (R00575, EC 6.3.5.5). Catalysed by carbamoyl-phosphate synthase large subunit: carB (STMDT2_00681); carbamoyl-phosphate synthase small subunit: carA (STMDT2_00671).
2. Carbamoyl phosphate => N-Carbamoyl-L-aspartate. Carbamoyl phosphate + L-Aspartate <=> Orthophosphate + N-Carbamoyl-L-aspartate (R01397, EC 2.1.3.2). Catalysed by aspartate carbamoyltransferase catalytic subunit: pyrB (STMDT2_43071); aspartate carbamoyltransferase regulatory subunit: pyrI (STMDT2_43061).
3. N-Carbamoyl-L-aspartate <=> (S)-Dihydroorotate. (S)-Dihydroorotate + H2O <=> N-Carbamoyl-L-aspartate (R01993, EC 3.5.2.3). Catalysed by dihydroorotase: pyrC (STMDT2_10971), STMDT2_42911.
4. (S)-Dihydroorotate <=> Orotate. (S)-Dihydroorotate + Quinone <=> Orotate + Hydroquinone (R01868, EC 1.3.5.2). Catalysed by dihydroorotate dehydrogenase: pyrD (STMDT2_09951).
5. Orotate + 5-Phospho-alpha-D-ribose 1-diphosphate <=> Orotidine 5'-phosphate. Orotidine 5'-phosphate + Diphosphate <=> Orotate + 5-Phospho-alpha-D-ribose 1-diphosphate (R01870, EC 2.4.2.10). Catalysed by orotate phosphoribosyltransferase: pyrE (STMDT2_36191).
6. Orotidine 5'-phosphate => UMP. Orotidine 5'-phosphate <=> UMP + CO2 (R00965, EC 4.1.1.23). Catalysed by orotidine-5'-phosphate decarboxylase: pyrF (STMDT2_16321).

Pyrimidine deoxyribonucleotide biosynthesis, UDP => dTTP (module M00938, complete in this genome):
1. UDP => dUDP. dUDP + Thioredoxin disulfide + H2O <=> Thioredoxin + UDP (R02018, EC 1.17.4.1). Catalysed by ribonucleoside-diphosphate reductase alpha chain: nrdA (STMDT2_22461), nrdE (STMDT2_27131); ribonucleoside-diphosphate reductase beta chain: nrdB (STMDT2_22471), nrdF (STMDT2_27141).
2. dUDP <=> dUTP. ATP + dUDP <=> ADP + dUTP (R02331, EC 2.7.4.6). Catalysed by nucleoside-diphosphate kinase: ndk (STMDT2_24871).
3. dUTP => dUMP. dUTP + H2O <=> dUMP + Diphosphate (R02100, EC 3.6.1.23). Catalysed by dUTP diphosphatase: dut (STMDT2_36171).
4. dUMP => dTMP. dUMP + 5,10-Methylenetetrahydrofolate <=> Dihydrofolate + dTMP (R02101, EC 2.1.1.45). Catalysed by thymidylate synthase: thyA (STMDT2_29001).
5. dTMP => dTDP. ATP + dTMP <=> ADP + dTDP (R02094, EC 2.7.4.9). Catalysed by dTMP kinase: tmk (STMDT2_11351).
6. dTDP <=> dTTP. ATP + dTDP <=> ADP + dTTP (R02093, EC 2.7.4.6). Catalysed by nucleoside-diphosphate kinase: ndk.

Pyrimidine ribonucleotide biosynthesis, UMP => UDP/UTP,CDP/CTP (module M00052, complete in this genome):
1. UMP <=> UDP. ATP + UMP <=> ADP + UDP (R00158, EC 2.7.4.22). Catalysed by uridylate kinase: pyrH (STMDT2_02201).
2. UDP <=> UTP. ATP + UDP <=> ADP + UTP (R00156, EC 2.7.4.6). Catalysed by nucleoside-diphosphate kinase: ndk.
3. UTP => CTP. ATP + UTP + Ammonia <=> ADP + Orthophosphate + CTP (R00571, EC 6.3.4.2). Catalysed by CTP synthase: pyrG (STMDT2_28531). Alternatively: ATP + UTP + L-Glutamine + H2O <=> ADP + Orthophosphate + CTP + L-Glutamate (R00573, EC 6.3.4.2). Catalysed by CTP synthase: pyrG.
4. CTP <=> CDP. ATP + CDP <=> ADP + CTP (R00570, EC 2.7.4.6). Catalysed by nucleoside-diphosphate kinase: ndk.

Deoxyribonucleotide biosynthesis, ADP/GDP/CDP/UDP => dATP/dGTP/dCTP/dUTP (module M00053, complete in this genome):
1. ADP => dADP. dADP + Thioredoxin disulfide + H2O <=> Thioredoxin + ADP (R02017, EC 1.17.4.1). Catalysed by ribonucleoside-diphosphate reductase alpha chain: nrdA, nrdE; ribonucleoside-diphosphate reductase beta chain: nrdB, nrdF.
2. dADP => dATP. ATP + dADP <=> ADP + dATP (R01137, EC 2.7.4.6). Catalysed by nucleoside-diphosphate kinase: ndk.
3. New starting compound: GDP => dGDP. dGDP + Thioredoxin disulfide + H2O <=> GDP + Thioredoxin (R02019, EC 1.17.4.1). Catalysed by ribonucleoside-diphosphate reductase alpha chain: nrdA, nrdE; ribonucleoside-diphosphate reductase beta chain: nrdB, nrdF.
4. dGDP => dGTP. ATP + dGDP <=> ADP + dGTP (R01857, EC 2.7.4.6). Catalysed by nucleoside-diphosphate kinase: ndk.
5. New starting compound: CDP => dCDP. dCDP + Thioredoxin disulfide + H2O <=> Thioredoxin + CDP (R02024, EC 1.17.4.1). Catalysed by ribonucleoside-diphosphate reductase alpha chain: nrdA, nrdE; ribonucleoside-diphosphate reductase beta chain: nrdB, nrdF.
6. dCDP <=> dCTP. ATP + dCDP <=> ADP + dCTP (R02326, EC 2.7.4.6). Catalysed by nucleoside-diphosphate kinase: ndk.
7. New starting compound: UDP => dUDP. Reaction R02018 (nrdA, nrdE, nrdB, nrdF), as in step 1 of module M00938.
8. dUDP <=> dUTP. Reaction R02331 (ndk), as in step 2 of module M00938.

Further reactions:
* Uracil <=> 5,6-Dihydrouracil. 5,6-Dihydrouracil + NAD+ <=> Uracil + NADH + H+ (R00977, EC 1.3.1.1). Catalysed by dihydropyrimidine dehydrogenase (NAD+) subunit PreT: STMDT2_21631; dihydropyrimidine dehydrogenase (NAD+) subunit PreA: yeiA (STMDT2_21641).
* Thymine <=> (R)-5,6-Dihydrothymine. (R)-5,6-Dihydrothymine + NAD+ <=> Thymine + NADH + H+ (R11026, EC 1.3.1.1). Catalysed by dihydropyrimidine dehydrogenase (NAD+) subunit PreT: STMDT2_21631; dihydropyrimidine dehydrogenase (NAD+) subunit PreA: yeiA.
* 3-Oxopropanoate => 3-Hydroxypropanoate. 3-Hydroxypropanoate + NADP+ <=> 3-Oxopropanoate + NADPH + H+ (R09289, EC 1.1.1.-). Catalysed by 3-hydroxy acid dehydrogenase / malonic semialdehyde reductase: STMDT2_14381.
* Uracil => UMP. UMP + Diphosphate <=> Uracil + 5-Phospho-alpha-D-ribose 1-diphosphate (R00966, EC 2.4.2.9). Catalysed by uracil phosphoribosyltransferase: upp (STMDT2_24611).
* UMP => Uridine. UMP + H2O <=> Uridine + Orthophosphate (R00963, EC 3.1.3.5, 3.1.3.-). Catalysed by 5'-nucleotidase: nagD (STMDT2_06651); 5'/3'-nucleotidase: surE (STMDT2_28271); pyrimidine 5'-nucleotidase: STMDT2_44041; 5'-nucleotidase / UDP-sugar diphosphatase: ushA (STMDT2_04901).
* Uridine => UMP. ATP + Uridine <=> ADP + UMP (R00964, EC 2.7.1.48). Catalysed by uridine kinase: udk (STMDT2_20961).
* UMP => Uracil. UMP + H2O <=> Uracil + D-Ribose 5-phosphate (R12955, EC 3.2.2.10). Catalysed by pyrimidine/purine-5'-nucleotide nucleosidase: ygdH (STMDT2_28701).
* Uridine => UMP. UTP + Uridine <=> UDP + UMP (R00967). Catalysed by uridine kinase: udk.
* Uridine => UMP. GTP + Uridine <=> GDP + UMP (R00968, EC 2.7.1.48). Catalysed by uridine kinase: udk.
* Uridine => UMP. ITP + Uridine <=> IDP + UMP (R00970). Catalysed by uridine kinase: udk.
* Uridine => Uracil. Uridine + H2O <=> Uracil + D-Ribose (R01080, EC 3.2.2.3, 3.2.2.8). Catalysed by pyrimidine-specific ribonucleoside hydrolase: ybeK (STMDT2_06521); non-specific riboncleoside hydrolase: yaaF (STMDT2_00521).
* Uridine <=> Uracil. Uridine + Orthophosphate <=> Uracil + alpha-D-Ribose 1-phosphate (R01876, EC 2.4.2.2, 2.4.2.3). Catalysed by uridine phosphorylase: udp (STMDT2_38361); purine/pyrimidine-nucleoside phosphorylase: yaiE (STMDT2_03871).
* Uridine => UMP. dGTP + Uridine <=> dGDP + UMP (R01880). Catalysed by uridine kinase: udk.
* Uridine => UMP. dTTP + Uridine <=> dTDP + UMP (R02097). Catalysed by uridine kinase: udk.
* Uridine => UMP. dCTP + Uridine <=> dCDP + UMP (R02327). Catalysed by uridine kinase: udk.
* Uridine => UMP. dUTP + Uridine <=> dUDP + UMP (R02332). Catalysed by uridine kinase: udk.
* dUMP => dUDP. ATP + dUMP <=> ADP + dUDP (R02098, EC 2.7.4.9). Catalysed by dTMP kinase: tmk.
* dUMP => Deoxyuridine. dUMP + H2O <=> Deoxyuridine + Orthophosphate (R02102, EC 3.1.3.5, 3.1.3.89, 3.1.3.-). Catalysed by 5'-nucleotidase: nagD; 5'/3'-nucleotidase: surE; 5'-nucleotidase: STMDT2_19671; 5'-deoxynucleotidase: STMDT2_23011; pyrimidine 5'-nucleotidase: STMDT2_44041; 5'-nucleotidase / UDP-sugar diphosphatase: ushA.
* Deoxyuridine => dUMP. ATP + Deoxyuridine <=> ADP + dUMP (R02099, EC 2.7.1.21). Catalysed by thymidine kinase: tdk (STMDT2_16741).
* Deoxyuridine <=> Uracil. Deoxyuridine + Orthophosphate <=> Uracil + 2-Deoxy-D-ribose 1-phosphate (R02484, EC 2.4.2.3, 2.4.2.4). Catalysed by uridine phosphorylase: udp; thymidine phosphorylase: deoA (STMDT2_44121).
* dTMP => Thymidine. dTMP + H2O <=> Thymidine + Orthophosphate (R01569, EC 3.1.3.5, 3.1.3.89, 3.1.3.-). Catalysed by 5'-nucleotidase: nagD; 5'/3'-nucleotidase: surE; 5'-nucleotidase: STMDT2_19671; 5'-deoxynucleotidase: STMDT2_23011; pyrimidine 5'-nucleotidase: STMDT2_44041; 5'-nucleotidase / UDP-sugar diphosphatase: ushA.
* Thymidine => dTMP. ATP + Thymidine <=> ADP + dTMP (R01567, EC 2.7.1.21). Catalysed by thymidine kinase: tdk.
* dTMP => Thymine. dTMP + H2O <=> Thymine + 2-Deoxy-D-ribose 1-phosphate (R12956, EC 3.2.2.10). Catalysed by pyrimidine/purine-5'-nucleotide nucleosidase: ygdH.
* Thymidine <=> Thymine + 2-Deoxy-D-ribose 1-phosphate. Thymidine + Orthophosphate <=> Thymine + 2-Deoxy-D-ribose 1-phosphate (R01570, EC 2.4.2.2, 2.4.2.4). Catalysed by thymidine phosphorylase: deoA; purine/pyrimidine-nucleoside phosphorylase: yaiE.
* dTTP => dTMP. dTTP + H2O <=> dTMP + Diphosphate (R11323, EC 3.6.1.9, 3.6.1.-). Catalysed by nucleoside triphosphate diphosphatase: STMDT2_28541; nucleoside triphosphate pyrophosphatase: yhdE (STMDT2_32631).
* UTP => UMP. UTP + H2O <=> UMP + Diphosphate (R00662, EC 3.6.1.9, 3.6.1.-). Catalysed by nucleoside triphosphate diphosphatase: STMDT2_28541; nucleoside triphosphate pyrophosphatase: yhdE; UTP pyrophosphatase: STMDT2_31141.
* UTP => dUTP. UTP + Formate <=> dUTP + CO2 + H2O (R11635, EC 1.1.98.6). Catalysed by ribonucleoside-triphosphate reductase (formate): nrdD (STMDT2_42981).
* CTP => CMP. CTP + H2O <=> CMP + Diphosphate (R00515, EC 3.6.1.65, 3.6.1.9, 3.6.1.-). Catalysed by nucleoside triphosphate diphosphatase: STMDT2_28541; nucleoside triphosphate pyrophosphatase: yhdE; (d)CTP diphosphatase: STMDT2_12341.
* CMP => Cytosine. CMP + H2O <=> Cytosine + D-Ribose 5-phosphate (R00510, EC 3.2.2.10). Catalysed by pyrimidine/purine-5'-nucleotide nucleosidase: ygdH.
* Cytosine => Uracil. Cytosine + H2O <=> Uracil + Ammonia (R00974, EC 3.5.4.1). Catalysed by cytosine/creatinine deaminase: codA (STMDT2_32261).
* Cytosine <=> Cytidine. Cytidine + Orthophosphate <=> Cytosine + alpha-D-Ribose 1-phosphate (R02296, EC 2.4.2.2). Catalysed by purine/pyrimidine-nucleoside phosphorylase: yaiE.
* Cytidine => CMP. ATP + Cytidine <=> ADP + CMP (R00513, EC 2.7.1.48). Catalysed by uridine kinase: udk.
* CMP => Cytidine. CMP + H2O <=> Cytidine + Orthophosphate (R00511, EC 3.1.3.5, 3.1.3.-). Catalysed by 5'-nucleotidase: nagD; 5'/3'-nucleotidase: surE; pyrimidine 5'-nucleotidase: STMDT2_44041; 5'-nucleotidase / UDP-sugar diphosphatase: ushA.
* Cytidine => CMP. UTP + Cytidine <=> UDP + CMP (R00516). Catalysed by uridine kinase: udk.
* CMP <=> CDP. ATP + CMP <=> ADP + CDP (R00512, EC 2.7.4.25). Catalysed by CMP/dCMP kinase: cmk (STMDT2_09161).
* dCTP => dCMP. dCTP + H2O <=> dCMP + Diphosphate (R01668, EC 3.6.1.65). Catalysed by (d)CTP diphosphatase: STMDT2_12341.
* dCMP => Deoxycytidine. dCMP + H2O <=> Deoxycytidine + Orthophosphate (R01664, EC 3.1.3.5, 3.1.3.89, 3.1.3.-). Catalysed by 5'-nucleotidase: nagD; 5'/3'-nucleotidase: surE; 5'-nucleotidase: STMDT2_19671; 5'-deoxynucleotidase: STMDT2_23011; pyrimidine 5'-nucleotidase: STMDT2_44041; 5'-nucleotidase / UDP-sugar diphosphatase: ushA.
* dCMP <=> dCDP. ATP + dCMP <=> ADP + dCDP (R01665, EC 2.7.4.25). Catalysed by CMP/dCMP kinase: cmk.
* 2'-Deoxy-5-hydroxymethylcytidine-5'-diphosphate => 2'-Deoxy-5-hydroxymethylcytidine-5'-triphosphate. 2'-Deoxy-5-hydroxymethylcytidine-5'-diphosphate + ATP <=> 2'-Deoxy-5-hydroxymethylcytidine-5'-triphosphate + ADP (R00139, EC 2.7.4.6). Catalysed by nucleoside-diphosphate kinase: ndk.
* Deoxycytidine => Deoxyuridine. Deoxycytidine + H2O <=> Deoxyuridine + Ammonia (R02485, EC 3.5.4.5). Catalysed by cytidine deaminase: cdd (STMDT2_21601).
* dCTP => dUTP. dCTP + H2O <=> dUTP + Ammonia (R02325, EC 3.5.4.13). Catalysed by dCTP deaminase: dcd (STMDT2_20951).
* Cytidine => CMP. GTP + Cytidine <=> GDP + CMP (R00517, EC 2.7.1.48). Catalysed by uridine kinase: udk.
* Cytidine => CMP. dATP + Cytidine <=> dADP + CMP (R01548). Catalysed by uridine kinase: udk.
* Cytidine => Uridine. Cytidine + H2O <=> Uridine + Ammonia (R01878, EC 3.5.4.5). Catalysed by cytidine deaminase: cdd.
* Cytidine => CMP. dGTP + Cytidine <=> dGDP + CMP (R02091). Catalysed by uridine kinase: udk.
* Cytidine => Cytosine. Cytidine + H2O <=> Cytosine + D-Ribose (R02137, EC 3.2.2.8). Catalysed by pyrimidine-specific ribonucleoside hydrolase: ybeK; non-specific riboncleoside hydrolase: yaaF.
* Cytidine => CMP. dCTP + Cytidine <=> dCDP + CMP (R02371). Catalysed by uridine kinase: udk.
* Cytidine => CMP. dUTP + Cytidine <=> dUDP + CMP (R02372). Catalysed by uridine kinase: udk.
* CTP => dCTP. CTP + Formate <=> dCTP + CO2 + H2O (R11636, EC 1.1.98.6). Catalysed by ribonucleoside-triphosphate reductase (formate): nrdD.
* 5-Methylcytosine => Thymine. 5-Methylcytosine + H2O <=> Thymine + Ammonia (R01411, EC 3.5.4.1). Catalysed by cytosine/creatinine deaminase: codA.
* 2',3'-Cyclic UMP => 3'-UMP. 2',3'-Cyclic UMP + H2O <=> 3'-UMP (R03538, EC 3.1.4.16). Catalysed by 2',3'-cyclic-nucleotide 2'-phosphodiesterase / 3'-nucleotidase: cpdB (STMDT2_42511).
* 3'-UMP => Uridine. 3'-UMP + H2O <=> Uridine + Orthophosphate (R01877, EC 3.1.3.6). Catalysed by 2',3'-cyclic-nucleotide 2'-phosphodiesterase / 3'-nucleotidase: cpdB; 5'/3'-nucleotidase: surE.
* 2',3'-Cyclic CMP => 3'-CMP. 2',3'-Cyclic CMP + H2O <=> 3'-CMP (R03929, EC 3.1.4.16). Catalysed by 2',3'-cyclic-nucleotide 2'-phosphodiesterase / 3'-nucleotidase: cpdB.
* 3'-CMP => Cytidine. 3'-CMP + H2O <=> Cytidine + Orthophosphate (R02370, EC 3.1.3.6). Catalysed by 2',3'-cyclic-nucleotide 2'-phosphodiesterase / 3'-nucleotidase: cpdB; 5'/3'-nucleotidase: surE.

Compounds on the reference map, across all species:
UDP; DNA; RNA; CMP; CTP; L-Glutamine; UTP; Urea; beta-Alanine; UMP; Uracil; CDP; 5-Phospho-alpha-D-ribose 1-diphosphate; Carbamoyl phosphate; Thymine; Thymidine; 3-Oxopropanoate; dCMP; Orotate; Uridine; (S)-Dihydroorotate; dTDP; dTMP; dUMP; Cytosine; Malonate; 5,6-Dihydrouracil; N-Carbamoyl-L-aspartate; dCTP; dTTP; dUTP; Cytidine; Deoxyuridine; 2-Deoxy-D-ribose 1-phosphate; dCDP; Barbiturate; Deoxycytidine; 3',5'-Cyclic CMP; 3-Hydroxypropanoate; Orotidine 5'-phosphate; Pseudouridine 5'-phosphate; (R)-3-Amino-2-methylpropanoate; dUDP; 3'-UMP; Carbamate; Pseudouridine; Methylmalonate; 2',3'-Cyclic CMP; 2',3'-Cyclic UMP; 5-Methylcytosine; 3-Ureidopropionate; 5-Hydroxymethyldeoxycytidylate; 5-Methylbarbiturate; 3'-CMP; P1,P4-Bis(5'-uridyl) tetraphosphate; 2'-Deoxy-5-hydroxymethylcytidine-5'-diphosphate; 2'-Deoxy-5-hydroxymethylcytidine-5'-triphosphate; 3-Oxo-3-ureidopropanoate; (Z)-3-Ureidoacrylate peracid; (Z)-3-Peroxyaminoacrylate; Aminoacrylate; Ureidoacrylate; 3-Oxo-3-ureidoisobutyrate; (R)-5,6-Dihydrothymine; (R)-3-Ureidoisobutyrate; 3',5'-Cyclic UMP

Modules complete in this genome:
* De novo pyrimidine biosynthesis, glutamine (+ PRPP) => UMP (M00051)
* Pyrimidine ribonucleotide biosynthesis, UMP => UDP/UTP,CDP/CTP (M00052)
* Deoxyribonucleotide biosynthesis, ADP/GDP/CDP/UDP => dATP/dGTP/dCTP/dUTP (M00053)
* Pyrimidine deoxyribonucleotide biosynthesis, UDP => dTTP (M00938)

Related pathways:
* Pentose phosphate pathway; Arginine biosynthesis; Alanine, aspartate and glutamate metabolism; Valine, leucine and isoleucine degradation; beta-Alanine metabolism
